Methylglyoxal Metabolism in an organism or community that the file does not name
Subsystem of L_lactis_fbc_delGLNS_delGLUSx_delGLUSy (behzadk/ParaGEM), a genome-scale metabolic model of an organism or community that the file does not name. It holds 5 reactions and 5 genes.
The model file names no subsystems; reactions are grouped by the subsystem or pathway that their identifiers have in BiGG, VMH, KEGG or MetaCyc, so a group may be only a fragment of its pathway.

reaction | equation | compartment | EC | gene rule | PMID
Hydroxyacylglutathione hydrolase | H2O + (R)-S-Lactoylglutathione → Reduced glutathione + H+ + D-Lactate | cytosol | 3.1.2.6 | AAK04640_1 | -
Lacaldehyde reductase (R-propane-1,2-diol forming) | H+ + D-Lactaldehyde + NADH ⇌ (R)-Propane-1,2-diol + NAD+ | cytosol | 1.1.1.77 | - | -
Methylglyoxal synthase | Dihydroxyacetone phosphate → Methylglyoxal + Phosphate | cytosol | 4.2.3.3 | AAK04518_1 (can also be spontaneous) | -
Aldose reductase (methylglyoxal) | H+ + Methylglyoxal + NADPH → Acetol + NADP+ | cytosol | 1.1.1.- | AAK05341_1 or AAK06084_1 | -
L-Lactaldehyde:NADP+ 1-oxidoreductase | H+ + Methylglyoxal + NADPH → L-Lactaldehyde + NADP+ | cytosol | 1.2.1.49 | AAK05618_1 | -